One subsystem of AGORA2 Aeromonas veronii AMC35, a genome-scale metabolic model of Aeromonas veronii AMC35, version 2.01: 9 reactions and 19 genes.

1. beta-Alanyl-CoA cmmonia-lyase
   beta-Alanyl-CoA <=> proton + Ammonium + acryloyl-CoA(4-)  (cytosol)
   Genes: HMPREF1170_RS00290 or WP_005356563.1

2. beta-Alanyl-N(pai)-methyl-L-histidine hydrolase
   Anserine + Water <=> 3-Methylhistidine + beta-alanine  (cytosol)
   Genes: WP_005355963.1

3. B-alanine-pyruvate aminotransferase, EC 2.6.1.18
   beta-alanine + Pyruvate <=> L-alanine + 3-oxopropanoate  (cytosol)
   Genes: HMPREF1170_RS01610 or HMPREF1170_RS03280
   MetaNetX MNXR738

4. N-(D-1-carboxyethyl)-beta-alanine:NAD+ oxidoreductase(beta-alanine-forming)
   beta-Alanopine + Water + Nicotinamide adenine dinucleotide <=> beta-alanine + proton + Nicotinamide adenine dinucleotide - reduced + Pyruvate  (cytosol)
   Genes: HMPREF1170_RS18125

5. N-Acetyl-beta-alanine amidohydrolase
   Water + N-Acetyl-beta-alanine <=> Acetate + beta-alanine  (cytosol)
   Genes: HMPREF1170_RS09040 or WP_005362677.1 or WP_005359396.1

6. Beta-Aminopropion Aldehyde:NAD+ Oxidoreductase
   beta-Aminopropion aldehyde + Water + Nicotinamide adenine dinucleotide => beta-alanine + 2 proton + Nicotinamide adenine dinucleotide - reduced  (cytosol)
   Genes: HMPREF1170_RS07595 or HMPREF1170_RS15755 or WP_005358870.1 or HMPREF1170_RS03270
   MetaNetX MNXR95891

7. Spermidine: (Acceptor) Oxidoreductase
   Water + O2 + Spermidine => trimethylenediaminium + 4-Aminobutanal + Hydrogen peroxide  (cytosol)
   Genes: WP_005361650.1
   MetaNetX MNXR104481

8. Aminobutyraldehyde Dehydrogenase, EC 1.2.1.-, 1.2.1.19, 1.2.1.3
   4-Aminobutanal + Water + Nicotinamide adenine dinucleotide => 4-Aminobutanoate + 2 proton + Nicotinamide adenine dinucleotide - reduced  (cytosol)
   Genes: (HMPREF1170_RS07595 or HMPREF1170_RS03270 or WP_005358870.1 or HMPREF1170_RS15755) or HMPREF1170_RS14320 or (HMPREF1170_RS14730 or HMPREF1170_RS11880 or WP_005360250.1 or WP_005344937.1)
   Rhea 19108; KEGG R02549; MetaNetX MNXR95191

9. 4-Aminobutyraldehyde:nad[c]+ oxidoreductase, EC 1.2.1.3
   4-Aminobutanal + Water + Nicotinamide adenine dinucleotide phosphate <=> 4-Aminobutanoate + 2 proton + Nicotinamide adenine dinucleotide phosphate - reduced  (cytosol)
   Genes: HMPREF1170_RS07595 or WP_005358870.1 or HMPREF1170_RS03270 or HMPREF1170_RS15755
   MetaNetX MNXR14923

Subsystem: Beta-alanine metabolism